iJN1463_irrev (pnnl/ChatGEM): C4 photosynthetic carbon assimilation cycle, NADP-ME type
Organism: Pseudomonas putida KT2440
2 reactions.
The model file names no subsystems; reactions are grouped by the subsystem or pathway that their identifiers have in BiGG, VMH, KEGG or MetaCyc, so a group may be only a fragment of its pathway.

Boundary reactions, extracellular space, leaves the system: L-Malate; Pyruvate.